Linoleic acid metabolism in Tetrapisispora blattae (strain ATCC 34711 / CBS 6284 / DSM 70876 / NBRC 10599 / NRRL Y-10934 / UCD 77-7)
Subsystem of Path2Models BMID000000142127, a genome-scale metabolic model of Tetrapisispora blattae (strain ATCC 34711 / CBS 6284 / DSM 70876 / NBRC 10599 / NRRL Y-10934 / UCD 77-7). It holds 1 reaction and 2 genes.
The model assigns no subsystems; reactions are grouped by the KEGG pathway of their KEGG reaction, so a group may be only a fragment of its pathway. Arrows are two-way because the pipeline did not curate directions.

reaction | equation | compartment | EC | gene rule | PMID
Phosphatidylcholine 2-acylhydrolase | linoleate + 1-acylglycerophosphocholine ⇌ a 1,2-diacyl-sn-glycero-3-phosphocholine + H2O | intracellular | 3.1.1.4 | TGL4 or TBLA0I01620 | -